Cysteine and methionine metabolism in Mycoplasma hyopneumoniae (strain 168)
Subsystem of Path2Models BMID000000142111, a genome-scale metabolic model of Mycoplasma hyopneumoniae (strain 168). It holds 5 reactions and 5 genes.
The model assigns no subsystems; reactions are grouped by the KEGG pathway of their KEGG reaction, so a group may be only a fragment of its pathway. Arrows are two-way because the pipeline did not curate directions.

reaction | equation | compartment | EC | gene rule | PMID
Methylthioadenosine methylthioribohydrolase | adenine + 5-S-methyl-5-thio-alpha-D-ribofuranose ⇌ 5'-S-methyl-5'-thioadenosine + H2O | intracellular | 3.2.2.16, 3.2.2.9 | MHP168_485 | -
ATP:L-methionine S-adenosyltransferase | H2O + ATP + L-methionine zwitterion ⇌ diphosphate(3-) + S-adenosyl-L-methionine + phosphate | intracellular | 2.5.1.6 | MHP168_461 | -
S-Adenosyl-L-methionine:DNA (cytosine-5-)-methyltransferase | H(+) + a DNA 5-methylcytosine + S-adenosyl-L-homocysteine ⇌ DNA-Cytosines + S-adenosyl-L-methionine | intracellular | 2.1.1.37 | MHP168_623 | -
S-Adenosyl-L-homocysteine homocysteinylribohydrolase | adenine + S-(5-deoxy-D-ribos-5-yl)-L-homocysteine zwitterion ⇌ S-adenosyl-L-homocysteine + H2O | intracellular | 3.2.2.9 | MHP168_485 | -
3-Mercaptolactate:NAD+ oxidoreductase | H(+) + NADH(2-) + 3-mercaptopyruvate ⇌ NAD(+) + 3-Mercaptolactate | intracellular | 1.1.1.27 | MHP168_167 or MHP168_481 | -

Genes: MHP168_485, MHP168_461, MHP168_623, MHP168_167, MHP168_481